Glycine, serine and threonine metabolism in Capnocytophaga canimorsus
Subsystem of 28188.26 (emmamglass/Bacterial_Pathogens_GENRE_Database), a genome-scale metabolic model of Capnocytophaga canimorsus. It holds 20 reactions and 22 genes.
The model file names no subsystems; reactions are grouped by the subsystem or pathway that their identifiers have in BiGG, VMH, KEGG or MetaCyc, so a group may be only a fragment of its pathway.
Identifiers like fek:C1H87_02770 are KEGG genes, often of other species, which seem to stand in for this genome's matching genes.

reaction | equation | compartment | EC | gene rule | PMID
rxn33043_c: L-Threonine:NAD+ oxidoreductase | L-Threonine + NAD ⇌ NADH + H+ + L-2-Amino-acetoacetate | cytosol | 1.1.1.103 | fek:C1H87_02770 | -
rxn35211_c: Acetyl-Coa:Glycine C-Acetyltransferase | Acetyl-CoA + Glycine ⇌ L-2-Amino-acetoacetate + CoA | cytosol | 2.3.1.29 | ccm:Ccan_10020 or ccm:Ccan_02910 | -
rxn27933_c: Homoserine Dehydrogenase | L-Homoserine + NAD ⇌ L-Aspartate4-semialdehyde + NADH + H+ | cytosol | 1.1.1.3 | ccyn:CGC48_08625 | -
rxn27932_c: Homoserine Dehydrogenase | NADP + L-Homoserine ⇌ NADPH + H+ + L-Aspartate4-semialdehyde | cytosol | 1.1.1.3 | ccyn:CGC48_08625 | -
rxn33374_c: Aspartate-Semialdehyde Dehydrogenase | NADPH + H+ + 4-Phospho-L-aspartate ⇌ NADP + Phosphate + L-Aspartate4-semialdehyde | cytosol | 1.2.1.11 | ccm:Ccan_04720 or kci:CKCE_0405 | -
rxn27724_c: Aspartate Kinase | ATP + L-Aspartate ⇌ 4-Phospho-L-aspartate + ADP | cytosol | 2.7.2.4 | ccyn:CGC48_08625 or ccm:Ccan_13560 | -
rxn01142_c: Creatine amidinohydrolase | Creatine + H2O → Sarcosine + Urea | cytosol | 3.5.3.3 | djj:COP05_06865 | -
rxn30143_c: L-serine dehydratase | L-Threonine → 2-Oxobutyrate + NH3 | cytosol | 4.3.1.19 | ccm:Ccan_05960 | -
rxn31801_c: Phosphoglycerate Dehydrogenase | NAD + 3-Phosphoglycerate ⇌ 3-Phosphonooxypyruvate + NADH + H+ | cytosol | 1.1.1.95 | ccm:Ccan_00570 or ccm:Ccan_01990 | -
rxn20630_c: 3Php Transaminase | phosphoserine + 2-Oxoglutarate ⇌ L-Glutamate + 3-Phosphonooxypyruvate | cytosol | 2.6.1.52 | ccm:Ccan_01980 | -
rxn30983_c: L-O-Phosphoserine phosphohydrolase | H2O + phosphoserine → Phosphate + L-Serine | cytosol | 3.1.3.3 | aae:aq_1990 | -
rxn06044_c: Cdp-Diacylglycerol:L-Serine 3-Phosphatidyltransferase | L-Serine + CDP-diacylglycerol ⇌ ps_BS + CMP + H+ | cytosol | 2.7.8.8 | ccm:Ccan_09710 | -
rxn32961_c: L-Serine Ammonia-Lyase | L-Serine → NH3 + Pyruvate | cytosol | 4.2.1.13, 4.3.1.17, 4.3.1.19 | ccm:Ccan_05320 or ccm:Ccan_05960 | -
rxn33994_c: Tryptophan Synthase | L-Serine + Indoleglycerol phosphate ⇌ H2O + L-Tryptophan + Glyceraldehyde3-phosphate | cytosol | 4.2.1.20 | ccm:Ccan_13530 | -
rxn05909_c: L-Serine Hydro-Lyase (Adding Hydrogen Sulfide, L-Cysteine-Forming) | L-Serine + H+ + H2S ⇌ H2O + L-Cysteine | cytosol | 4.2.1.22 | ccm:Ccan_10000 | -
rxn30635_c: CYSTATHIONINE-BETA-SYNTHASE-RXN | L-Serine + Homocysteine ⇌ H2O + (2R)-2-azaniumyl-4-{[(2R)-2-azaniumyl-2-carboxylatoethyl]sulfanyl}butanoate | cytosol | 4.2.1.22 | ccm:Ccan_10000 | -
rxn38130_c: 5,10-Methylenetetrahydrofolate:glycine hydroxymethyltransferase | L-Serine + Tetrahydrofolate ⇌ H2O + Glycine + 5-10-Methylenetetrahydrofolate | cytosol | 2.1.2.1 | ccm:Ccan_11040 | -
rxn30384_c: Glycine-Cleavage Complex (Lipoylprotein), Mitochondrial | Glycine + H+ + Lipoylprotein ⇌ CO2 + S-Aminomethyldihydrolipoylprotein | cytosol | 1.4.4.2 | ccm:Ccan_15960 | -
rxn06600_c: S-Aminomethyldihydrolipoylprotein:(6S)-Tetrahydrofolate Aminomethyltransferase (Ammonia-Forming) | S-Aminomethyldihydrolipoylprotein + Tetrahydrofolate ⇌ NH3 + 5-10-Methylenetetrahydrofolate + Dihydrolipolprotein | cytosol | 2.1.2.10 | ccm:Ccan_00710 | -
rxn30386_c: dihydrolipoylprotein:NAD+ oxidoreductase | Dihydrolipolprotein + NAD ⇌ Lipoylprotein + NADH + H+ | cytosol | 1.8.1.4 | ccm:Ccan_05180 or ccm:Ccan_08480 | -